364317.0 (lanl/friendlyNets): Purine metabolism
Organism: Verminephrobacter eiseniae
63 reactions and 49 genes.
The model file names no subsystems; reactions are grouped by the subsystem or pathway that their identifiers have in BiGG, VMH, KEGG or MetaCyc, so a group may be only a fragment of its pathway.

1. hypoxanthine:NAD+ oxidoreductase, EC 1.17.1.4
   HYXN + H2O + NAD <=> XAN + NADH + H+  (cytosol)
   Genes: WP_265307721.1 or WP_265307714.1 or WP_265307714.1

2. xanthine:NAD+ oxidoreductase, EC 1.1.1.204, 1.17.1.4
   H2O + NAD + XAN => Urate + NADH + H+  (cytosol)
   Genes: WP_265307721.1 and WP_265307714.1 and WP_265307714.1

3. XMP:pyrophosphate phosphoribosyltransferase, EC 2.4.2.22, 2.4.2.8
   PRPP + XAN => PPi + H+ + XMP  (cytosol)
   Genes: WP_265304961.1

4. Xanthosine-5'-phosphate:L-glutamine amido-ligase (AMP-forming), EC 6.3.5.2
   H2O + ATP + L-Glutamine + XMP => PPi + AMP + L-Glutamate + 3 H+ + GMP  (cytosol)
   Genes: WP_265305932.1 or WP_265305932.1

5. inosine-5'-phosphate:NADP+ oxidoreductase (aminating), EC 1.6.6.8, 1.7.1.7
   GMP + NADPH + 2 H+ => NADP + NH3 + IMP  (cytosol)
   Genes: WP_265301754.1

6. IMP:L-aspartate ligase (GDP-forming), EC 6.3.4.4
   GTP + L-Aspartate + IMP => Phosphate + GDP + 2 H+ + Adenylosuccinate  (cytosol)
   Genes: WP_265304960.1

7. N6-(1,2-dicarboxyethyl)AMP AMP-lyase (fumarate-forming), EC 4.3.2.2
   Adenylosuccinate <=> AMP + Fumarate  (cytosol)
   Genes: WP_265301220.1 or WP_265301220.1

8. 1-(5'-Phosphoribosyl)-5-amino-4-(N-succinocarboxamide)-imidazole AMP-lyase, EC 4.3.2.2
   SAICAR <=> H+ + Fumarate + AICAR  (cytosol)
   Genes: WP_265301220.1

9. 10-Formyltetrahydrofolate:5'-phosphoribosyl-5-amino-4-imidazolecarboxamide formyltransferase, EC 2.1.2.3
   10-Formyltetrahydrofolate + AICAR <=> Tetrahydrofolate + FAICAR  (cytosol)
   Genes: WP_265304322.1

10. 10-Formyltetrahydrofolate:5'-phosphoribosylglycinamide formyltransferase, EC 2.1.2.2
   10-Formyltetrahydrofolate + GAR <=> H+ + Tetrahydrofolate + N-Formyl-GAR  (cytosol)
   Genes: WP_265303666.1

11. 5'-Phosphoribosylformylglycinamide:L-glutamine amido-ligase (ADP-forming), EC 6.3.5.3
   H2O + ATP + L-Glutamine + N-Formyl-GAR => ADP + Phosphate + L-Glutamate + H+ + 5'-Phosphoribosylformylglycinamidine  (cytosol)
   Genes: WP_265304895.1 and WP_265304895.1

12. 2-(Formamido)-N1-(5-phosphoribosyl)acetamidine cyclo-ligase (ADP-forming), EC 6.3.3.1
   5'-Phosphoribosylformylglycinamidine + ATP => AIR + ADP + Phosphate + H+  (cytosol)
   Genes: WP_265305587.1

13. 5-amino-1-(5-phospho-D-ribosyl)imidazole:carbon-dioxide ligase (ADP-forming), EC 6.3.4.18
   ATP + H2CO3 + AIR => ADP + Phosphate + H+ + 5-phosphoribosyl-5-carboxyaminoimidazole  (cytosol)
   Genes: WP_265305755.1

14. 5-carboxyamino-1-(5-phospho-D-ribosyl)imidazole carboxymutase, EC 5.4.99.18
   5-phosphoribosyl-5-carboxyaminoimidazole <=> 5'-Phosphoribosyl-4-carboxy-5-aminoimidazole  (cytosol)
   Genes: WP_011809312.1

15. 1-(5-Phosphoribosyl)-5-amino-4-carboxyimidazole:L-aspartate ligase (ADP-forming), EC 6.3.2.6
   5'-Phosphoribosyl-4-carboxy-5-aminoimidazole + ATP + L-Aspartate => SAICAR + ADP + Phosphate + H+  (cytosol)
   Genes: WP_265301602.1

16. IMP 1,2-hydrolase (decyclizing), EC 2.1.2.3, 3.5.4.10
   H2O + IMP <=> FAICAR  (cytosol)
   Genes: WP_265304322.1

17. Inosine 5'-monophosphate phosphohydrolase, EC 3.1.3.5, 3.1.3.99
   H2O + IMP => Inosine + Phosphate  (cytosol)
   Genes: WP_265306805.1 or WP_011809395.1

18. IMP:NAD+ oxidoreductase, EC 1.1.1.205
   H2O + NAD + IMP <=> NADH + H+ + XMP  (cytosol)
   Genes: WP_265301297.1

19. Xanthosine 5'-phosphate phosphohydrolase, EC 3.1.3.5
   H2O + XMP => Xanthosine + Phosphate  (cytosol)
   Genes: WP_265306805.1 or WP_011809395.1

20. Guanosine 5'-monophosphate phosphohydrolase, EC 3.1.3.5
   H2O + GMP => Guanosine + Phosphate  (cytosol)
   Genes: WP_265306805.1 or WP_011809395.1

21. ATP:GMP phosphotransferase, EC 2.7.4.8
   ATP + H+ + GMP <=> ADP + GDP  (cytosol)
   Genes: WP_041950228.1

22. XTP pyrophosphohydrolase, EC 3.6.1.-, 3.6.1.19, 3.6.1.66
   XTP + H2O => XMP + PPi + 2 H+  (cytosol)
   Genes: WP_011811848.1

23. Adenosine 3',5'-phosphate 5'-nucleotidohydrolase, EC 3.1.4.17, 3.1.4.53
   cAMP + H2O <=> AMP + H+  (cytosol)
   Genes: WP_265307044.1

24. guanosine-3',5'-bis(diphosphate) 3'-diphosphohydrolase, EC 3.1.7.2
   Guanosine 3',5'-bis(diphosphate) + H2O => PPi + GDP  (cytosol)
   Genes: WP_265307683.1

25. ATP:AMP phosphotransferase, EC 2.7.4.3
   ATP + AMP + H+ <=> 2 ADP  (cytosol)
   Genes: WP_011812561.1

26. AMP phosphoribohydrolase, EC 3.2.2.4
   H2O + AMP <=> ribose-5-phosphate + Adenine  (cytosol)
   Genes: WP_265305987.1

27. 2'-Deoxyguanosine 5'-monophosphate phosphohydrolase, EC 3.1.3.5
   dGMP + H2O => Deoxyguanosine + Phosphate  (cytosol)
   Genes: WP_265306805.1 or WP_011809395.1

28. 5-phosphoribosylamine:diphosphate phospho-alpha-D-ribosyltransferase (glutamate-amidating), EC 2.4.2.14
   H2O + L-Glutamine + PRPP => 5-Phosphoribosylamine + PPi + L-Glutamate + H+  (cytosol)
   Genes: WP_265298367.1

29. 5-Phospho-D-ribosylamine:glycine ligase (ADP-forming), EC 6.3.4.13
   ATP + Glycine + 5-Phosphoribosylamine => ADP + Phosphate + H+ + GAR  (cytosol)
   Genes: WP_265307607.1

30. ATP:GDP phosphotransferase, EC 2.7.4.6
   ATP + GDP <=> ADP + GTP  (cytosol)
   Genes: WP_011807896.1

31. Adenosine 5'-monophosphate phosphohydrolase, EC 3.1.3.5
   H2O + AMP => Adenosine + Phosphate  (cytosol)
   Genes: WP_011809395.1 or WP_265306805.1

32. Adenosine aminohydrolase, EC 3.5.4.4
   H2O + H+ + Adenosine => NH3 + Inosine  (cytosol)
   Genes: WP_265297332.1 or WP_265306034.1

33. Adenosine ribohydrolase, EC 3.2.2.1, 3.2.2.7, 3.2.2.8
   H2O + Adenosine => D-Ribose + Adenine  (cytosol)

34. P1,P4-bis(5'-adenosyl)-tetraphosphate nucleotidebisphosphohydrolase, EC 3.6.1.41
   AppppA + H2O => 2 ADP  (cytosol)
   Genes: WP_265305869.1

35. ATP:(d)GMP phosphotransferase, EC 2.7.4.12, 2.7.4.8
   ATP + H+ + dGMP <=> ADP + dGDP  (cytosol)
   Genes: WP_041950228.1

36. dGTP:pyruvate 2-O-phosphotransferase, EC 2.7.1.40
   dGTP + Pyruvate <=> dGDP + Phosphoenolpyruvate + H+  (cytosol)
   Genes: WP_265306727.1

37. dATP:pyruvate 2-O-phosphotransferase, EC 2.7.1.40
   Pyruvate + dATP <=> Phosphoenolpyruvate + H+ + dADP  (cytosol)
   Genes: WP_265306727.1

38. ATP:dAMP phosphotransferase, EC 2.7.4.11, 2.7.4.3
   dAMP + ATP + H+ <=> ADP + dADP  (cytosol)
   Genes: WP_011812561.1

39. ATP:dADP phosphotransferase, EC 2.7.4.6
   ATP + dADP <=> ADP + dATP  (cytosol)
   Genes: WP_011807896.1

40. ATP:dGDP phosphotransferase, EC 2.7.4.6
   ATP + dGDP <=> ADP + dGTP  (cytosol)
   Genes: WP_011807896.1

41. GMP:diphosphate 5-phospho-alpha-D-ribosyltransferase, EC 2.4.2.22, 2.4.2.7, 2.4.2.8
   Guanine + PRPP => PPi + H+ + GMP  (cytosol)
   Genes: WP_265304961.1

42. ATP:IDP phosphotransferase, EC 2.7.4.6
   IDP + ATP <=> ADP + ITP  (cytosol)
   Genes: WP_011807896.1

43. Inosine 5'-triphosphate pyrophosphohydrolase, EC 3.6.1.-, 3.6.1.19, 3.6.1.8
   ITP + H2O => IMP + PPi + 2 H+  (cytosol)
   Genes: WP_011811848.1

44. ADPribose ribophosphohydrolase, EC 3.6.1.-, 3.6.1.13, 3.6.1.21
   ADPribose + H2O => AMP + 2 H+ + ribose-5-phosphate  (cytosol)
   Genes: WP_265307082.1

45. 2'-Deoxyadenosine 5'-diphosphate:oxidized-thioredoxin 2'-oxidoreductase, EC 1.17.4.1
   ADP + trdrd => H2O + dADP + trdox  (cytosol)
   Genes: WP_265305793.1 or WP_265305792.1

46. ATP:sulfate adenylyltransferase, EC 2.7.7.4
   ATP + Sulfate => PPi + APS  (cytosol)
   Genes: WP_011812021.1 or WP_265304137.1

47. GTP:pyruvate 2-O-phosphotransferase, EC 2.7.1.40
   Pyruvate + GTP => GDP + Phosphoenolpyruvate + H+  (cytosol)
   Genes: WP_265306727.1

48. ATP:GTP 3'-diphosphotransferase, EC 2.7.6.5
   ATP + GTP => Guanosine 5'-triphosphate,3'-diphosphate + AMP + 2 H+  (cytosol)
   Genes: WP_265307683.1 or WP_265304120.1

49. Urea amidohydrolase, EC 3.5.1.5
   H2O + 2 H+ + Urea => CO2 + 2 NH3  (cytosol)
   Genes: (WP_265305619.1 and WP_265305618.1 and WP_011809490.1) or (WP_265305621.1 and WP_265302424.1 and WP_265305620.1 and WP_011809486.1)

50. GTP phosphohydrolase (vesicle-releasing), EC 3.6.1.15, 3.6.1.5, 3.6.5.1
   H2O + GTP => Phosphate + GDP + H+  (cytosol)
   Genes: WP_265306623.1

51. 2'-Deoxyadenosine 5'-monophosphate phosphohydrolase, EC 3.1.3.5
   H2O + dAMP => Deoxyadenosine + Phosphate  (cytosol)
   Genes: WP_011809395.1 or WP_265306805.1

52. Deoxyadenosine aminohydrolase, EC 3.5.4.4
   H2O + H+ + Deoxyadenosine => Deoxyinosine + NH3  (cytosol)
   Genes: WP_265297332.1 or WP_265306034.1

53. 2'-Deoxyguanosine 5'-diphosphate:oxidized-thioredoxin 2'-oxidoreductase, EC 1.17.4.1
   GDP + trdrd => H2O + dGDP + trdox  (cytosol)
   Genes: WP_011808443.1 or WP_265305793.1 or WP_265305792.1

54. 5-Hydroxyisourate amidohydrolase, EC 3.5.2.17
   5-Hydroxyisourate + H2O => 5-Hydroxy-2-oxo-4-ureido-2,5-dihydro-1H-imidazole-5-carboxylate + H+  (cytosol)
   Genes: WP_265304091.1

55. 5-hydroxy-2-oxo-4-ureido-2,5-dihydro-1H-imidazole-5-carboxylate carboxy-lyase [(S)-allantoin-forming], EC 4.1.1.97
   H+ + 5-Hydroxy-2-oxo-4-ureido-2,5-dihydro-1H-imidazole-5-carboxylate => (S)-(+)-allantoin + CO2  (cytosol)
   Genes: WP_265305310.1

56. rxn04457
   5-Hydroxy-2-oxo-4-ureido-2,5-dihydro-1H-imidazole-5-carboxylate => (R)-Allantoin + CO2  (cytosol)

57. Guanine aminohydrolase, EC 3.5.4.3
   H2O + H+ + Guanine => NH3 + XAN  (cytosol)
   Genes: WP_265301390.1

58. allantoate amidinohydrolase (decarboxylating), EC 3.5.3.9
   Allantoate + H2O + 2 H+ => CO2 + NH3 + Ureidoglycine  (cytosol)
   Genes: WP_265305310.1

59. Ureidoglycine aminohydrolase, EC 3.5.3.-, 3.5.3.26
   Ureidoglycine + H2O <=> NH3 + Ureidoglycolate  (cytosol)
   Genes: WP_265305310.1

60. (S)-Ureidoglycolate:NADP+ oxidoreductase, EC 1.1.1.154
   Ureidoglycolate + NADP <=> Oxalurate + NADPH + H+  (cytosol)
   Genes: WP_265300933.1

61. (S)-Ureidoglycolate:NAD+ oxidoreductase, EC 1.1.1.154, 1.1.1.350
   NAD + Ureidoglycolate <=> NADH + H+ + Oxalurate  (cytosol)
   Genes: WP_265300933.1

62. ATP:dIDP phosphotransferase, EC 2.7.4.6
   dIDP + ATP <=> ADP + dITP  (cytosol)
   Genes: WP_011807896.1

63. 2'-Deoxyinosine-5'-triphosphate pyrophosphohydrolase, EC 3.6.1.-, 3.6.1.19
   dITP + H2O => dIMP + PPi + 2 H+  (cytosol)
   Genes: WP_011811848.1

Genes: WP_265301220.1, WP_265307721.1, WP_265307714.1, WP_011811848.1, WP_265307044.1, WP_265307683.1, WP_265301754.1, WP_011812561.1, WP_265306805.1, WP_011809395.1, WP_265305987.1, WP_265306727.1, WP_265305932.1, WP_265300933.1, WP_265298367.1, WP_011807896.1, WP_265304960.1, WP_265305869.1, WP_041950228.1, WP_265304961.1, WP_265301602.1, WP_265304322.1, WP_011809312.1, WP_265307082.1, WP_265305310.1, WP_265307607.1, WP_265305793.1, WP_265305792.1, WP_011812021.1, WP_265304137.1, WP_265304120.1, WP_265305619.1, WP_265305618.1, WP_011809490.1, WP_265305621.1, WP_265302424.1, WP_265305620.1, WP_011809486.1, WP_265305587.1, WP_265301297.1, WP_265306623.1, WP_265304895.1, WP_011808443.1, WP_265304091.1, WP_265301390.1, WP_265305755.1, WP_265303666.1, WP_265297332.1, WP_265306034.1